glycogen biosynthesis III (from alpha-maltose 1-phosphate) in an organism or community that the file does not name
Subsystem of MAGs_co_8030 (ParkinsonLab/ChickenGIT_modeling), a genome-scale metabolic model of an organism or community that the file does not name. It holds 5 reactions and 1 gene.

1. alpha-D-Glucose 1-phosphate 1,6-phosphomutase (rxn00704_c0), EC 5.4.2.2, 2.7.5.1
   Glucose-1-phosphate <=> D-glucose-6-phosphate  (cytosol)
   Genes: MAGs_co_8030_fna5_6512_5205

2. D-Ribose 1,5-phosphomutase (rxn00778_c0), EC 5.4.2.2, 2.7.5.1
   Ribose 1-phosphate <=> ribose-5-phosphate  (cytosol)
   Genes: MAGs_co_8030_fna5_6512_5205

3. alpha-D-Hexose 1-phosphate 1,6-phosphomutase (rxn02379_c0), EC 5.4.2.2, 2.7.5.1
   alpha-D-Hexose 1-phosphate <=> alpha-D-Hexose 6-phosphate  (cytosol)
   Genes: MAGs_co_8030_fna5_6512_5205

4. alpha-D-glucose 1,6-phosphomutase (rxn12204_c0), EC 5.4.2.2, 2.7.5.1
   Glucose-1-phosphate <=> beta-D-Glucose 6-phosphate  (cytosol)
   Genes: MAGs_co_8030_fna5_6512_5205

5. D-Ribose 1,5-phosphomutase (rxn15115_c0), EC 5.4.2.2, 2.7.5.1
   Ribose 1-phosphate <=> alpha-D-Ribose 5-phosphate  (cytosol)
   Genes: MAGs_co_8030_fna5_6512_5205